One subsystem of YL27 (AGStecher/OMM12-Resource), a genome-scale metabolic model of an organism or community that the file does not name: 12 reactions and 4 genes.

1. 2-phospho-D-glycerate hydro-lyase (phosphoenolpyruvate-forming), EC 4.2.1.11
   2-Phospho-D-glycerate <=> H2O + Phosphoenolpyruvate  (cytosol)
   Genes: QQR08101_1

2. ATP:pyruvate 2-O-phosphotransferase, EC 2.7.1.40
   H+ + ADP + Phosphoenolpyruvate => Pyruvate + ATP  (cytosol)
   Genes: QQR08630_1

3. pyruvate ferredoxin oxidoreductase, EC 1.2.7.1
   CO2 + H+ + Acetyl-CoA + 2 Reducedferredoxin <=> Pyruvate + CoA + 2 Oxidizedferredoxin  (cytosol)

4. 2-oxobutanoate:ferredoxin 2-oxidoreductase (CoA-propionylating), EC 1.2.7.7
   CoA + 2-Oxobutyrate + 2 Oxidizedferredoxin => CO2 + H+ + Propionyl-CoA + 2 Reducedferredoxin  (cytosol)
   Genes: QQR09956_1 and QQR09958_1

5. GTP:pyruvate 2-O-phosphotransferase, EC 2.7.1.40
   H+ + Phosphoenolpyruvate + GDP => Pyruvate + GTP  (cytosol)
   Genes: QQR08630_1

6. CTP:pyruvate 2-O-phosphotransferase, EC 2.7.1.40
   H+ + Phosphoenolpyruvate + CDP => Pyruvate + CTP  (cytosol)
   Genes: QQR08630_1

7. UTP:pyruvate 2-O-phosphotransferase, EC 2.7.1.40
   H+ + UDP + Phosphoenolpyruvate => Pyruvate + UTP  (cytosol)
   Genes: QQR08630_1

8. ITP:pyruvate 2-O-phosphotransferase, EC 2.7.1.40
   H+ + Phosphoenolpyruvate + IDP => Pyruvate + ITP  (cytosol)
   Genes: QQR08630_1

9. dATP:pyruvate 2-O-phosphotransferase, EC 2.7.1.40
   H+ + Phosphoenolpyruvate + dADP => Pyruvate + dATP  (cytosol)
   Genes: QQR08630_1

10. dGTP:pyruvate 2-O-phosphotransferase, EC 2.7.1.40
   H+ + Phosphoenolpyruvate + dGDP => Pyruvate + dGTP  (cytosol)
   Genes: QQR08630_1

11. NTP:pyruvate O2-phosphotransferase, EC 2.7.1.40
   H+ + Phosphoenolpyruvate + NDP => Pyruvate + NTP  (cytosol)
   Genes: QQR08630_1

12. 3-Phospho-D-erythronate hydro-lyase, EC 4.2.1.11
   3-Phospho-D-erythronate <=> H2O + Phosphoenol-4-deoxy-3-tetrulosonate  (cytosol)
   Genes: QQR08101_1

Subsystem: Entner-Doudoroff pathway II (non-phosphorylative)